Microbial metabolism in diverse environments - Cytobacillus gottheilii (part 1 of 2)
KEGG pathway cgot01120
Organism: Cytobacillus gottheilii (Prokaryotes > Bacteria > Bacilli > Cytobacillus)
The steps and any description are KEGG's general ones. This genome's genes are matched to them by orthology.
Only part of this genome's gene assignments is listed here.
Class: Pathway map

## Pentose phosphate pathway (Pentose phosphate cycle) (module M00004, complete in this genome)
1) beta-D-Glucose 6-phosphate <=> D-Glucono-1,5-lactone 6-phosphate. beta-D-Glucose 6-phosphate + NADP+ <=> D-Glucono-1,5-lactone 6-phosphate + NADPH + H+ (R02736, EC 1.1.1.363, 1.1.1.49). Catalysed by glucose-6-phosphate 1-dehydrogenase: J1899_14675, J1899_21675. Alternatively: beta-D-Glucose 6-phosphate + NAD+ <=> D-Glucono-1,5-lactone 6-phosphate + NADH + H+ (R10907, EC 1.1.1.363). Catalysed by glucose-6-phosphate 1-dehydrogenase: J1899_14675, J1899_21675.
2) D-Glucono-1,5-lactone 6-phosphate <=> 6-Phospho-D-gluconate. D-Glucono-1,5-lactone 6-phosphate + H2O <=> 6-Phospho-D-gluconate (R02035, EC 3.1.1.31). Catalysed by 6-phosphogluconolactonase: J1899_01660.
3) 6-Phospho-D-gluconate <=> D-Ribulose 5-phosphate. 6-Phospho-D-gluconate + NADP+ <=> D-Ribulose 5-phosphate + CO2 + NADPH + H+ (R01528, EC 1.1.1.44). Catalysed by 6-phosphogluconate dehydrogenase: gndA (J1899_14680), gnd (J1899_21680), gnd (J1899_21855). Alternatively: 6-Phospho-D-gluconate + NAD+ <=> D-Ribulose 5-phosphate + CO2 + NADH + H+ (R10221, EC 1.1.1.343). Catalysed by 6-phosphogluconate dehydrogenase: gndA, gnd.
4) D-Ribulose 5-phosphate <=> D-Xylulose 5-phosphate (R01529, EC 5.1.3.1). Catalysed by ribulose-phosphate 3-epimerase: J1899_09415, rpe (J1899_20255).
5) From the product of step 3: D-Ribulose 5-phosphate <=> D-Ribose 5-phosphate. D-Ribose 5-phosphate <=> D-Ribulose 5-phosphate (R01056, EC 5.3.1.6). Catalysed by ribose 5-phosphate isomerase A: rpiA (J1899_06850); ribose 5-phosphate isomerase B: rpiB (J1899_20945).
6) D-Ribose 5-phosphate + D-Xylulose 5-phosphate <=> Sedoheptulose 7-phosphate + D-Glyceraldehyde 3-phosphate. Sedoheptulose 7-phosphate + D-Glyceraldehyde 3-phosphate <=> D-Ribose 5-phosphate + D-Xylulose 5-phosphate (R01641, EC 2.2.1.1). Catalysed by transketolase: tkt (J1899_10275), tkt (J1899_17385).
7) Sedoheptulose 7-phosphate + D-Glyceraldehyde 3-phosphate <=> D-Erythrose 4-phosphate + D-Fructose 6-phosphate (R08575, EC 2.2.1.2). Catalysed by transaldolase: fsa (J1899_21040).
8) D-Erythrose 4-phosphate + D-Xylulose 5-phosphate <=> D-Fructose 6-phosphate + D-Glyceraldehyde 3-phosphate. D-Fructose 6-phosphate + D-Glyceraldehyde 3-phosphate <=> D-Erythrose 4-phosphate + D-Xylulose 5-phosphate (R01067, EC 2.2.1.1). Catalysed by transketolase: tkt.
9) D-Fructose 6-phosphate <=> alpha-D-Glucose 6-phosphate. alpha-D-Glucose 6-phosphate <=> D-Fructose 6-phosphate (R13199, EC 5.3.1.9). Catalysed by glucose-6-phosphate isomerase: J1899_18010.
10) alpha-D-Glucose 6-phosphate <=> beta-D-Glucose 6-phosphate (R02739, EC 5.3.1.9). Catalysed by glucose-6-phosphate isomerase: J1899_18010.

## Methylcitrate cycle (module M00982, complete in this genome)
1) Oxaloacetate + Propanoyl-CoA <=> 2-Methylcitrate. 2-Methylcitrate + CoA <=> Propanoyl-CoA + Oxaloacetate + H2O (R00931, EC 2.3.3.5). Catalysed by 2-methylcitrate synthase: citZ (J1899_16790).
2) 2-Methylcitrate <=> 2-Methyl-trans-aconitate. Reaction R11263.
3) 2-Methyl-trans-aconitate <=> (Z)-But-2-ene-1,2,3-tricarboxylate. Reaction R11264.
Alternative to steps 2-3: 2-Methylcitrate <=> (Z)-But-2-ene-1,2,3-tricarboxylate. 2-Methylcitrate <=> (Z)-But-2-ene-1,2,3-tricarboxylate + H2O (R04424, EC 4.2.1.79). Catalysed by 2-methylcitrate dehydratase: J1899_11875.
4) (Z)-But-2-ene-1,2,3-tricarboxylate <=> (2S,3R)-3-Hydroxybutane-1,2,3-tricarboxylate. (2S,3R)-3-Hydroxybutane-1,2,3-tricarboxylate <=> (Z)-But-2-ene-1,2,3-tricarboxylate + H2O (R04425, EC 4.2.1.99). Catalysed by aconitate hydratase A / 2-methylisocitrate dehydratase: acnA (J1899_11525).
5) (2S,3R)-3-Hydroxybutane-1,2,3-tricarboxylate <=> Succinate. (2S,3R)-3-Hydroxybutane-1,2,3-tricarboxylate <=> Pyruvate + Succinate (R00409, EC 4.1.3.30). Catalysed by methylisocitrate lyase: prpB (J1899_11870).
6) Succinate <=> Fumarate. Quinone + Succinate <=> Hydroquinone + Fumarate (R02164, EC 1.3.5.1). Catalysed by succinate dehydrogenase flavoprotein subunit: sdhA (J1899_16500); succinate dehydrogenase iron-sulfur subunit: sdhB (J1899_16495).
7) Fumarate <=> (S)-Malate. (S)-Malate <=> Fumarate + H2O (R01082, EC 4.2.1.2). Catalysed by fumarate hydratase, class I: J1899_04315; fumarate hydratase, class II: fumC (J1899_06805).
8) (S)-Malate <=> Oxaloacetate. (S)-Malate + NAD+ <=> Oxaloacetate + NADH + H+ (R00342, EC 1.1.1.37). Catalysed by malate dehydrogenase: mdh (J1899_16780). Alternatively: (S)-Malate + Quinone <=> Oxaloacetate + Hydroquinone (R00361, EC 1.1.5.4). Catalysed by malate dehydrogenase (quinone): J1899_21625.

## Formaldehyde assimilation, ribulose monophosphate pathway (module M00345, complete in this genome)
1) D-Ribulose 5-phosphate + Formaldehyde <=> D-arabino-Hex-3-ulose 6-phosphate (R05338, EC 4.1.2.43). Catalysed by 3-hexulose-6-phosphate synthase: J1899_06860, J1899_20250, hxlA (J1899_21665).
2) D-arabino-Hex-3-ulose 6-phosphate <=> D-Fructose 6-phosphate (R05339, EC 5.3.1.27). Catalysed by 6-phospho-3-hexuloisomerase: hxlB (J1899_06830), J1899_20245, hxlB (J1899_20285), hxlB (J1899_21660).
3) D-Fructose 6-phosphate <=> D-Fructose 1,6-bisphosphate. ATP + D-Fructose 6-phosphate <=> ADP + D-Fructose 1,6-bisphosphate (R00756, EC 2.7.1.11). Catalysed by 6-phosphofructokinase 1: pfkA (J1899_16815).
4) D-Fructose 1,6-bisphosphate <=> D-Glyceraldehyde 3-phosphate. D-Fructose 1,6-bisphosphate <=> Glycerone phosphate + D-Glyceraldehyde 3-phosphate (R01068, EC 4.1.2.13). Catalysed by fructose-bisphosphate aldolase, class II: J1899_02290, J1899_21045.

## Assimilatory nitrate reduction, nitrate => ammonia (module M00531, complete in this genome)
1) Nitrate <=> Nitrite. Nitrite + Acceptor + H2O <=> Nitrate + Reduced acceptor (R00798, EC 1.7.99.-). Catalysed by assimilatory nitrate reductase catalytic subunit: J1899_13050.
2) Nitrite <=> Ammonia. Ammonia + 3 NAD+ + 2 H2O <=> Nitrite + 3 NADH + 3 H+ (R00787, EC 1.7.1.4). Catalysed by nitrite reductase [NAD(P)H] small subunit: nirD (J1899_04395); nitrite reductase [NAD(P)H] large subunit: J1899_04390. Alternatively: Ammonia + 3 NADP+ + 2 H2O <=> Nitrite + 3 NADPH + 3 H+ (R00789, EC 1.7.1.4). Catalysed by nitrite reductase [NAD(P)H] small subunit: nirD; nitrite reductase [NAD(P)H] large subunit: J1899_04390.

## Phosphate acetyltransferase-acetate kinase pathway, acetyl-CoA => acetate (module M00579, complete in this genome)
1) Acetyl-CoA <=> Acetyl phosphate. Acetyl-CoA + Orthophosphate <=> CoA + Acetyl phosphate (R00230, EC 2.3.1.8). Catalysed by phosphate acetyltransferase: pta (J1899_21185).
2) Acetyl phosphate <=> Acetate. ATP + Acetate <=> ADP + Acetyl phosphate (R00315, EC 2.7.2.1). Catalysed by acetate kinase: J1899_16920.

## Reductive pentose phosphate cycle (Calvin cycle) (module M00165, partly present)
1) CO2 + D-Ribulose 1,5-bisphosphate <=> 3-Phospho-D-glycerate. Reaction R00024.
2) 3-Phospho-D-glycerate <=> 3-Phospho-D-glyceroyl phosphate. ATP + 3-Phospho-D-glycerate <=> ADP + 3-Phospho-D-glyceroyl phosphate (R01512, EC 2.7.2.3). Catalysed by phosphoglycerate kinase: J1899_19510.
3) 3-Phospho-D-glyceroyl phosphate <=> D-Glyceraldehyde 3-phosphate. D-Glyceraldehyde 3-phosphate + Orthophosphate + NAD+ <=> 3-Phospho-D-glyceroyl phosphate + NADH + H+ (R01061, EC 1.2.1.12, 1.2.1.59). Catalysed by glyceraldehyde 3-phosphate dehydrogenase (phosphorylating): gap (J1899_19515); glyceraldehyde-3-phosphate dehydrogenase (NAD(P)+) (phosphorylating): J1899_16725. Alternatively: D-Glyceraldehyde 3-phosphate + Orthophosphate + NADP+ <=> 3-Phospho-D-glyceroyl phosphate + NADPH + H+ (R01063, EC 1.2.1.59). Catalysed by glyceraldehyde-3-phosphate dehydrogenase (NAD(P)+) (phosphorylating): J1899_16725.
4) D-Glyceraldehyde 3-phosphate <=> Glycerone phosphate (R01015, EC 5.3.1.1). Catalysed by triosephosphate isomerase (TIM): J1899_19505.
5) D-Glyceraldehyde 3-phosphate + Glycerone phosphate <=> D-Fructose 1,6-bisphosphate. Reaction R01068 (J1899_02290, J1899_21045), as in step 4 of module M00345.
6) D-Fructose 1,6-bisphosphate <=> D-Fructose 6-phosphate. D-Fructose 1,6-bisphosphate + H2O <=> D-Fructose 6-phosphate + Orthophosphate (R00762, EC 3.1.3.11). Catalysed by fructose-1,6-bisphosphatase II: glpX (J1899_21030).
7) D-Fructose 6-phosphate + D-Glyceraldehyde 3-phosphate <=> D-Erythrose 4-phosphate + D-Xylulose 5-phosphate. Reaction R01067 (tkt), as in step 8 of module M00004.
8) D-Erythrose 4-phosphate + Glycerone phosphate <=> Sedoheptulose 1,7-bisphosphate. Sedoheptulose 1,7-bisphosphate <=> Glycerone phosphate + D-Erythrose 4-phosphate (R01829, EC 4.1.2.13). Catalysed by fructose-bisphosphate aldolase, class II: J1899_02290, J1899_21045.
9) From the product of step 7: D-Erythrose 4-phosphate + D-Fructose 6-phosphate <=> Sedoheptulose 7-phosphate + D-Glyceraldehyde 3-phosphate. Reaction R08575 (fsa), as in step 7 of module M00004.
10) From the product of step 8: Sedoheptulose 1,7-bisphosphate <=> Sedoheptulose 7-phosphate. Reaction R01845.
11) Sedoheptulose 7-phosphate + D-Glyceraldehyde 3-phosphate <=> D-Ribose 5-phosphate + D-Xylulose 5-phosphate. Reaction R01641 (tkt), as in step 6 of module M00004.
12) D-Ribose 5-phosphate <=> D-Ribulose 5-phosphate. Reaction R01056 (rpiA, rpiB), as in step 5 of module M00004.
13) From the product of step 11: D-Xylulose 5-phosphate <=> D-Ribulose 5-phosphate. Reaction R01529 (J1899_09415, rpe), as in step 4 of module M00004.
14) D-Ribulose 5-phosphate <=> D-Ribulose 1,5-bisphosphate. Reaction R01523.

## Reductive citrate cycle (Arnon-Buchanan cycle) (module M00173, partly present)
1) Acetyl-CoA <=> Pyruvate. 2 Reduced ferredoxin + Acetyl-CoA + CO2 + 2 H+ <=> 2 Oxidized ferredoxin + Pyruvate + CoA (R01196, EC 1.2.7.11). Catalysed by 2-oxoglutarate/2-oxoacid ferredoxin oxidoreductase subunit alpha: J1899_10080; 2-oxoglutarate/2-oxoacid ferredoxin oxidoreductase subunit beta: J1899_10085.
2) Pyruvate <=> Phosphoenolpyruvate. Reaction R00199 or R00206.
3) Phosphoenolpyruvate <=> Oxaloacetate. Reaction R00345.
Alternative to steps 2-3: Pyruvate <=> Oxaloacetate. ATP + Pyruvate + HCO3- <=> ADP + Orthophosphate + Oxaloacetate (R00344, EC 6.4.1.1). Catalysed by pyruvate carboxylase: pyc (J1899_08950).
4) Oxaloacetate <=> (S)-Malate. Reaction R00342 (mdh), as in step 8 of module M00982.
5) (S)-Malate <=> Fumarate. Reaction R01082 (J1899_04315, fumC), as in step 7 of module M00982.
6) Fumarate <=> Succinate. Reaction R02164 (sdhA, sdhB), as in step 6 of module M00982.
7) Succinate <=> Succinyl-CoA. ATP + Succinate + CoA <=> ADP + Orthophosphate + Succinyl-CoA (R00405, EC 6.2.1.5). Catalysed by succinyl-CoA synthetase alpha subunit: sucD (J1899_09600), sucD (J1899_11685); succinyl-CoA synthetase beta subunit: sucC (J1899_09595), sucC (J1899_11690).
8) Succinyl-CoA <=> 2-Oxoglutarate. 2 Reduced ferredoxin + Succinyl-CoA + CO2 + 2 H+ <=> 2 Oxidized ferredoxin + 2-Oxoglutarate + CoA (R01197, EC 1.2.7.11, 1.2.7.3). Catalysed by 2-oxoglutarate/2-oxoacid ferredoxin oxidoreductase subunit alpha: J1899_10080; 2-oxoglutarate/2-oxoacid ferredoxin oxidoreductase subunit beta: J1899_10085.
9) 2-Oxoglutarate <=> Isocitrate. Isocitrate + NADP+ <=> 2-Oxoglutarate + CO2 + NADPH + H+ (R00267, EC 1.1.1.42). Catalysed by isocitrate dehydrogenase: icd (J1899_16785).
10) Isocitrate <=> cis-Aconitate. Isocitrate <=> cis-Aconitate + H2O (R01900, EC 4.2.1.3). Catalysed by aconitate hydratase: acnA.
11) cis-Aconitate <=> Citrate. Citrate <=> cis-Aconitate + H2O (R01325, EC 4.2.1.3). Catalysed by aconitate hydratase: acnA.
12) Citrate <=> (3S)-Citryl-CoA. Reaction R01322.
13) (3S)-Citryl-CoA <=> Oxaloacetate + Acetyl-CoA. Reaction R00354.

## Semi-phosphorylative Entner-Doudoroff pathway, gluconate => glycerate-3P (module M00308, partly present)
1) D-Gluconic acid <=> 2-Dehydro-3-deoxy-D-gluconate. Reaction R01538.
2) 2-Dehydro-3-deoxy-D-gluconate <=> 2-Dehydro-3-deoxy-6-phospho-D-gluconate. ATP + 2-Dehydro-3-deoxy-D-gluconate <=> ADP + 2-Dehydro-3-deoxy-6-phospho-D-gluconate (R01541, EC 2.7.1.45). Catalysed by 2-dehydro-3-deoxygluconokinase: J1899_00935, J1899_06855.
3) 2-Dehydro-3-deoxy-6-phospho-D-gluconate <=> D-Glyceraldehyde 3-phosphate + Pyruvate (R05605, EC 4.1.2.14). Catalysed by 2-dehydro-3-deoxyphosphogluconate aldolase / (4S)-4-hydroxy-2-oxoglutarate aldolase: J1899_00940.
4) D-Glyceraldehyde 3-phosphate <=> 3-Phospho-D-glyceroyl phosphate. Reaction R01061 (gap, J1899_16725), as in step 3 of module M00165. Alternatively: Reaction R01063 (J1899_16725), as in step 3 of module M00165.
5) 3-Phospho-D-glyceroyl phosphate <=> 3-Phospho-D-glycerate. Reaction R01512 (J1899_19510), as in step 2 of module M00165.

## Further reactions
Acetyl-CoA <=> Malonyl-CoA. ATP + Acetyl-CoA + HCO3- <=> ADP + Orthophosphate + Malonyl-CoA (R00742, EC 6.4.1.2). Catalysed by acetyl-CoA carboxylase, biotin carboxylase subunit: J1899_09095, accC (J1899_14870); acetyl-CoA carboxylase carboxyl transferase subunit alpha: accA (J1899_16820); acetyl-CoA carboxylase carboxyl transferase subunit beta: J1899_16825; acetyl-CoA carboxylase biotin carboxyl carrier protein: J1899_09100.
Propanoyl-CoA <=> (S)-Methylmalonyl-CoA. ATP + Propanoyl-CoA + HCO3- <=> ADP + Orthophosphate + (S)-Methylmalonyl-CoA (R01859, EC 6.4.1.3). Catalysed by propionyl-CoA carboxylase beta subunit: J1899_14710.
(S)-Methylmalonyl-CoA <=> (R)-Methylmalonyl-CoA. (R)-Methylmalonyl-CoA <=> (S)-Methylmalonyl-CoA (R02765, EC 5.1.99.1). Catalysed by methylmalonyl-CoA/ethylmalonyl-CoA epimerase: mce (J1899_14715).
Crotonoyl-CoA <=> (S)-3-Hydroxybutanoyl-CoA. (S)-3-Hydroxybutanoyl-CoA <=> Crotonoyl-CoA + H2O (R03026, EC 4.2.1.17). Catalysed by enoyl-CoA hydratase: J1899_16540.
(S)-3-Hydroxybutanoyl-CoA <=> Acetoacetyl-CoA. (S)-3-Hydroxybutanoyl-CoA + NAD+ <=> Acetoacetyl-CoA + NADH + H+ (R01975, EC 1.1.1.35). Catalysed by 3-hydroxyacyl-CoA dehydrogenase: J1899_18920.
Acetoacetyl-CoA <=> Acetyl-CoA. 2 Acetyl-CoA <=> CoA + Acetoacetyl-CoA (R00238, EC 2.3.1.16, 2.3.1.9). Catalysed by acetyl-CoA C-acetyltransferase: J1899_06560, J1899_21095; acetyl-CoA acyltransferase: J1899_18915.
Catechol <=> 2-Hydroxymuconate semialdehyde. Catechol + Oxygen <=> 2-Hydroxymuconate semialdehyde (R00816, EC 1.13.11.2). Catalysed by catechol 2,3-dioxygenase: J1899_01685.
2-Hydroxymuconate <=> gamma-Oxalocrotonate (R03966, EC 5.3.2.6). Catalysed by 4-oxalocrotonate tautomerase: J1899_21155.
Acetaldehyde <=> Acetyl-CoA. Acetaldehyde + CoA + NAD+ <=> Acetyl-CoA + NADH + H+ (R00228, EC 1.2.1.10). Catalysed by acetaldehyde dehydrogenase / alcohol dehydrogenase: adhE (J1899_15920).
4-Methylcatechol <=> 2-Hydroxy-5-methyl-cis,cis-muconic semialdehyde. 4-Methylcatechol + Oxygen <=> 2-Hydroxy-5-methyl-cis,cis-muconic semialdehyde (R05295, EC 1.13.11.2). Catalysed by catechol 2,3-dioxygenase: J1899_01685.
2-Hydroxy-5-methyl-cis,cis-muconate <=> 2-Oxo-5-methyl-cis-muconate (R05389, EC 5.3.2.6). Catalysed by 4-oxalocrotonate tautomerase: J1899_21155.
(R)-3-Hydroxybutanoyl-CoA <=> Crotonoyl-CoA. (R)-3-Hydroxybutanoyl-CoA <=> Crotonoyl-CoA + H2O (R03027, EC 4.2.1.55). Catalysed by 3-hydroxybutyryl-CoA dehydratase: J1899_16775.
(2S)-Ethylmalonyl-CoA <=> (2R)-Ethylmalonyl-CoA (R09979, EC 5.1.99.1). Catalysed by methylmalonyl-CoA/ethylmalonyl-CoA epimerase: mce.
Oxaloacetate + Acetyl-CoA <=> Citrate. Citrate + CoA <=> Acetyl-CoA + H2O + Oxaloacetate (R00351, EC 2.3.3.1, 2.3.3.5). Catalysed by citrate synthase: mmgD (J1899_11880), citZ.
Isocitrate <=> Oxalosuccinate. Isocitrate + NADP+ <=> Oxalosuccinate + NADPH + H+ (R01899, EC 1.1.1.42). Catalysed by isocitrate dehydrogenase: icd.
Oxalosuccinate <=> 2-Oxoglutarate. Oxalosuccinate <=> 2-Oxoglutarate + CO2 (R00268, EC 1.1.1.42). Catalysed by isocitrate dehydrogenase: icd.
2-Oxoglutarate <=> L-Glutamate. L-Glutamate + NADP+ + H2O <=> 2-Oxoglutarate + Ammonia + NADPH + H+ (R00248, EC 1.4.1.13). Catalysed by glutamate synthase (NADPH) large chain: J1899_04905.
5-Aminopentanoate <=> 5-Oxopentanoate. 5-Aminopentanoate + 2-Oxoglutarate <=> 5-Oxopentanoate + L-Glutamate (R02274, EC 2.6.1.48). Catalysed by 4-aminobutyrate aminotransferase / (S)-3-amino-2-methylpropionate transaminase / 5-aminovalerate transaminase: gabT (J1899_13480).
Glycine <=> L-Serine. 5,10-Methylenetetrahydrofolate + Glycine + H2O <=> Tetrahydrofolate + L-Serine (R00945, EC 2.1.2.1). Catalysed by glycine hydroxymethyltransferase: J1899_20935.
Hydroxypyruvate <=> D-Glycerate. D-Glycerate + NAD+ <=> Hydroxypyruvate + NADH + H+ (R01388, EC 1.1.1.26). Catalysed by glyoxylate reductase: J1899_02455.
D-Glycerate <=> 2-Phospho-D-glycerate. D-Glycerate + ATP <=> 2-Phospho-D-glycerate + ADP (R08572, EC 2.7.1.165). Catalysed by glycerate 2-kinase: J1899_11795.
2-Phospho-D-glycerate <=> Phosphoenolpyruvate. 2-Phospho-D-glycerate <=> Phosphoenolpyruvate + H2O (R00658, EC 4.2.1.11). Catalysed by enolase 1/2/3: eno (J1899_19495).
(3S)-3-Hydroxyadipyl-CoA <=> 3-Oxoadipyl-CoA. (3S)-3-Hydroxyadipyl-CoA + NAD+ <=> 3-Oxoadipyl-CoA + NADH + H+ (R06941, EC 1.1.1.157). Catalysed by 3-hydroxybutyryl-CoA dehydrogenase: J1899_21090.
3-Oxoadipyl-CoA <=> Succinyl-CoA. Succinyl-CoA + Acetyl-CoA <=> CoA + 3-Oxoadipyl-CoA (R00829, EC 2.3.1.16). Catalysed by acetyl-CoA acyltransferase: J1899_18915.
Acetate <=> Acetyl-CoA. ATP + Acetate + CoA <=> AMP + Diphosphate + Acetyl-CoA (R00235, EC 6.2.1.1). Catalysed by acetyl-CoA synthetase: J1899_16970, acsA (J1899_17095).
Formate + Tetrahydrofolate <=> 10-Formyltetrahydrofolate. Tetrahydrofolate + Formate + ATP <=> ADP + Orthophosphate + 10-Formyltetrahydrofolate (R00943, EC 6.3.4.3). Catalysed by formate--tetrahydrofolate ligase: J1899_13710.
10-Formyltetrahydrofolate <=> 5,10-Methenyltetrahydrofolate. 5,10-Methenyltetrahydrofolate + H2O <=> 10-Formyltetrahydrofolate + H+ (R01655, EC 3.5.4.9). Catalysed by methylenetetrahydrofolate dehydrogenase (NADP+) / methenyltetrahydrofolate cyclohydrolase: J1899_13245.
5,10-Methenyltetrahydrofolate <=> 5,10-Methylenetetrahydrofolate. 5,10-Methylenetetrahydrofolate + NADP+ <=> 5,10-Methenyltetrahydrofolate + NADPH (R01220, EC 1.5.1.5). Catalysed by methylenetetrahydrofolate dehydrogenase (NADP+) / methenyltetrahydrofolate cyclohydrolase: J1899_13245.
(2R)-3-Sulfolactate <=> 3-Sulfopyruvate. (2R)-3-Sulfolactate + NAD+ <=> 3-Sulfopyruvate + NADH + H+ (R07136, EC 1.1.1.37). Catalysed by malate dehydrogenase: mdh.
L-Aspartate <=> 4-Phospho-L-aspartate. ATP + L-Aspartate <=> ADP + 4-Phospho-L-aspartate (R00480, EC 2.7.2.4). Catalysed by aspartate kinase: J1899_03510, dapG (J1899_09960), J1899_16515.
4-Phospho-L-aspartate <=> L-Aspartate 4-semialdehyde. L-Aspartate 4-semialdehyde + Orthophosphate + NADP+ <=> 4-Phospho-L-aspartate + NADPH + H+ (R02291, EC 1.2.1.11). Catalysed by aspartate-semialdehyde dehydrogenase: asd (J1899_09955).
L-Ribulose 5-phosphate <=> D-Xylulose 5-phosphate (R05850, EC 5.1.3.4). Catalysed by L-ribulose-5-phosphate 4-epimerase: araD (J1899_10915), J1899_17045.
3-Oxopropanoate <=> Acetyl-CoA. 3-Oxopropanoate + CoA + NAD+ <=> Acetyl-CoA + CO2 + NADH + H+ (R00705, EC 1.2.1.18, 1.2.1.27). Catalysed by malonate-semialdehyde dehydrogenase (acetylating) / methylmalonate-semialdehyde dehydrogenase: J1899_05045, J1899_11855.
3-Oxopropanoate <=> Acetyl-CoA. 3-Oxopropanoate + CoA + NADP+ <=> Acetyl-CoA + CO2 + NADPH + H+ (R00706, EC 1.2.1.18). Catalysed by malonate-semialdehyde dehydrogenase (acetylating) / methylmalonate-semialdehyde dehydrogenase: J1899_05045, J1899_11855.
Oxaloacetate <=> Phosphoenolpyruvate. ATP + Oxaloacetate <=> ADP + Phosphoenolpyruvate + CO2 (R00341, EC 4.1.1.49). Catalysed by phosphoenolpyruvate carboxykinase (ATP): pckA (J1899_17545).
Thiosulfate <=> Tetrathionate. 2 Thiosulfate + Decylubiquinone <=> Tetrathionate + Decylubiquinol (R07177, EC 1.8.5.2). Catalysed by thiosulfate dehydrogenase (quinone) large subunit: J1899_03710, J1899_19325.
Acetaldehyde <=> Acetate. Acetaldehyde + NAD+ + H2O <=> Acetate + NADH + H+ (R00710, EC 1.2.1.3). Catalysed by aldehyde dehydrogenase (NAD+): J1899_05065, J1899_12310, J1899_19185.
Glycolate <=> Glyoxylate. Glycolate + Oxygen <=> Glyoxylate + Hydrogen peroxide (R00475, EC 1.1.3.15). Catalysed by glycolate dehydrogenase FAD-linked subunit: glcD (J1899_08480); glycolate dehydrogenase iron-sulfur subunit: J1899_08475.
